C_perfringens_C36 (behzadk/ParaGEM): Aromatic Compound degradation
Organism: an organism or community that the file does not name
6 reactions and 1 gene.
The model file names no subsystems; reactions are grouped by the subsystem or pathway that their identifiers have in BiGG, VMH, KEGG or MetaCyc, so a group may be only a fragment of its pathway.

1. Benzoylsuccinyl-CoA thiolase (BSCT)
   CoA + 4 H+ + O-Succinylbenzoyl-CoA ⇌ Succinyl-CoA + Benzoyl-CoA  (cytosol)

2. Benzaldehyde dehydrogenase (BZDH), EC 1.2.1.29
   H2O + NAD+ + Benzaldehyde → 2 H+ + NADH + Benzoate  (cytosol)
   Genes: DSM11782_01178

3. Benzoate CoA ligase (BCOALIG), EC 6.2.1.25
   ATP + CoA + 4 H+ + Benzoate → AMP + Diphosphate + Benzoyl-CoA  (cytosol)

4. VNDH 2 (VNDH_2), EC 1.2.1.64
   H2O + NAD+ + 4-Hydroxybenzaldehyde → 4-Hydroxybenzoate + 2 H+ + NADH  (cytosol)
   Genes: DSM11782_01178

5. 4-hydroxybenzoate--coenzyme A ligase (BCOALIG2), EC 6.2.1.27
   4-Hydroxybenzoate + ATP + CoA → AMP + Diphosphate + 4 hydroxybenoyl CoA  (cytosol)

6. 4-hydroxybenzoylCoA reducatse (4HBZR)
   6 H+ + 4 hydroxybenoyl CoA + Ferredoxin (reduced form 4:2) → H2O + Benzoyl-CoA + Ferredoxin (oxidized form 4:2)  (cytosol)